Riboflavin metabolism in Saccharomyces cerevisiae S288C
Subsystem of The Consensus Genome-Scale Metabolic Model of Yeast (hongzhonglu/digital_cell_course), a genome-scale metabolic model of Saccharomyces cerevisiae S288C. It holds 12 reactions and 13 genes.

reaction | equation | compartment | EC | gene rule | PMID
3,4-dihydroxy-2-butanone-4-phosphate synthase | D-ribulose 5-phosphate -> 2-hydroxy-3-oxobutyl phosphate + formate + H+ | cytoplasm | 4.1.99.12 | RIB3 [YDR487C] | 12595523
riboflavin synthase | 2-hydroxy-3-oxobutyl phosphate + 5-amino-6-(D-ribitylamino)uracil -> 6,7-dimethyl-8-(1-D-ribityl)lumazine + H+ + 2 H2O + phosphate | cytoplasm | 2.5.1.78 | RIB4 [YOL143C] | -
riboflavin synthase | 2 6,7-dimethyl-8-(1-D-ribityl)lumazine + H+ -> 5-amino-6-(D-ribitylamino)uracil + riboflavin | cytoplasm | 2.5.1.9 | RIB5 [YBR256C] | -
riboflavin kinase | ATP + riboflavin -> ADP + FMN + H+ | cytoplasm | 2.7.1.26 | FMN1 [YDR236C] | -
FMN adenylyltransferase | ATP + FMN + H+ -> diphosphate + FAD | cytoplasm | 2.7.7.2 | FAD1 [YDL045C] | -
riboflavin-5-phosphate phosphohydrolase | FMN + H2O <-> phosphate + riboflavin | cytoplasm | 3.1.3.2 | DIA3 [YDL024C] | -
acid phosphatase (secreted) | FMN + H2O -> phosphate + riboflavin | extracellular | 3.1.3.2 | PHO5 [YBR093C] or PHO11 [YAR071W] or PHO3 [YBR092C] or PHO12 [YHR215W] | 13405892
GTP cyclohydrolase II | GTP + 3 H2O -> 2,5-diamino-4-hydroxy-6-(5-phosphoribosylamino)pyrimidine + diphosphate + formate + 2 H+ | cytoplasm | 3.5.4.25 | RIB1 [YBL033C] | -
2,5-diamino-6-ribosylamino-4(3H)-pyrimidinone 5'-phosphate reductase (NADPH) | 2,5-diamino-4-hydroxy-6-(5-phosphoribosylamino)pyrimidine + H+ + NADPH -> 2,5-diamino-6-(5-phosphono)ribitylamino-4(3H)-pyrimidinone + NADP(+) | cytoplasm | 1.1.1.302 | RIB7 [YBR153W] | 9068650
2,5-diamino-6-ribitylamino-4(3H)-pyrimidinone 5'-phosphate deaminase | 2,5-diamino-6-(5-phosphono)ribitylamino-4(3H)-pyrimidinone + H+ + H2O -> 5-amino-6-(5-phosphoribitylamino)uracil + ammonium | cytoplasm | 3.5.4.26, 5.4.99.28 | RIB2 [YOL066C] | 9068650
pyrimidine phosphatase | 5-amino-6-(5-phosphoribitylamino)uracil + H2O -> 5-amino-6-(D-ribitylamino)uracil + phosphate | cytoplasm | - | - | -
riboflavin kinase | ATP + riboflavin -> ADP + FMN + H+ | mitochondrion | 2.7.1.26 | FMN1 [YDR236C] | -

Genes: RIB2, RIB7, RIB3, PHO5, PHO11, PHO3, PHO12, FAD1, RIB1, FMN1, RIB4, RIB5, DIA3